One subsystem of AGORA2 Escherichia coli 9 0111, a genome-scale metabolic model of Escherichia coli 9 0111, version 2.01: 22 reactions and 27 genes.

reaction | equation | compartment | EC | gene rule | PMID
L-aspartate oxidase | L-aspartate + Water + O2 => Hydrogen peroxide + Ammonium + Oxaloacetate | cytosol | 1.4.3.16 | EC90111_RS22425 or WP_001094499.1 | -
L-aspartate oxidase | L-aspartate + Fumarate => proton + Iminoaspartate + Succinate | cytosol | 1.4.3.16 | - | -
quinolinate synthase | Dihydroxyacetone phosphate + Iminoaspartate => 2 Water + hydrogenphosphate + quinolinate(2-) | cytosol | 4.1.99.- | 869686.4.3338.peg | -
Nicotinate-Nucleotide Diphosphorylase (Carboxylating) | 2 proton + 5-Phospho-alpha-D-ribose 1-diphosphate + quinolinate(2-) => Carbon dioxide + Nicotinate D-ribonucleotide + Diphosphate | cytosol | 2.4.2.19 | 869686.4.5652.peg | -
Nicotinate-Nucleotide Adenylyltransferase | ATP + proton + Nicotinate D-ribonucleotide => Deamino-NAD+ + Diphosphate | cytosol | 2.7.7.1, 2.7.7.18 | 869686.4.5101.peg | -
NAD synthase (nh3) | ATP + Deamino-NAD+ + Ammonium => AMP + proton + Nicotinamide adenine dinucleotide + Diphosphate | cytosol | 6.3.1.5, 6.3.5.1 | 869686.4.5017.peg | -
NAD Synthase (Glutamine-Hydrolysing) | ATP + Deamino-NAD+ + L-glutamine + Water => AMP + L-glutamate + proton + Nicotinamide adenine dinucleotide + Diphosphate | cytosol | 6.3.5.1 | WP_000970137.1 | -
Deamino-NAD+ Nucleotidohydrolase | Deamino-NAD+ + Water <=> AMP + 2 proton + Nicotinate D-ribonucleotide | cytosol | 3.6.1.9 | WP_000635304.1 | -
Nicotinate-nucleotide dimethylbenzimidazole phosphoribosyltransferase | 5,6-Dimethylbenzimidazole + Nicotinate D-ribonucleotide => N1-(5-Phospho-alpha-D-ribosyl)-5,6-dimethylbenzimidazole + proton + Nicotinate | cytosol | 2.4.2.21 | WP_001193798.1 or EC90111_RS19520 | -
NAPRTase | proton + Nicotinate + 5-Phospho-alpha-D-ribose 1-diphosphate => Nicotinate D-ribonucleotide + Diphosphate | cytosol | 2.4.2.11 | EC90111_RS14110 or WP_001297200.1 | -
Nicotinate D-Ribonucleotide Phosphohydrolase | Water + Nicotinate D-ribonucleotide => Nicotinate D-ribonucleoside + hydrogenphosphate | cytosol | 3.1.3.-, 3.1.3.5 | EC90111_RS02860 | -
nucleotide phosphatase | proton + Nicotinate + alpha-D-Ribose 1-phosphate <=> Nicotinate D-ribonucleoside + hydrogenphosphate | cytosol | 2.4.2.1 | EC90111_RS05945 or (WP_000084574.1 or WP_000224879.1) | -
L-aspartate oxidase | L-aspartate + O2 => Hydrogen peroxide + proton + Iminoaspartate | cytosol | 1.4.3.16 | 869686.4.873.peg | -
NAD diphosphatase | Water + Nicotinamide adenine dinucleotide => AMP + 2 proton + NMN | cytosol | 3.6.1.22, 3.6.1.9 | WP_000635304.1 | -
nicotinamide-nucleotide adenylyltransferase | ATP + proton + NMN => Nicotinamide adenine dinucleotide + Diphosphate | cytosol | 2.7.7.1, 2.7.7.18 | EC90111_RS05915 or EC90111_RS03785 | -
NMN phosphatase | ADP + proton + NMN => ATP + N-Ribosylnicotinamide | cytosol | 3.1.3.2 | EC90111_RS05915 or EC90111_RS05770 | -
Purine-Nucleoside Phosphorylase | hydrogenphosphate + N-Ribosylnicotinamide <=> proton + Nicotinamide + alpha-D-Ribose 1-phosphate | cytosol | 2.4.2.-, 2.4.2.1 | EC90111_RS05945 or (WP_000084574.1 or WP_000224879.1) | -
nicotinamidase | Water + Nicotinamide => Nicotinate + Ammonium | cytosol | 3.5.1.19 | EC90111_RS04315 | -
NAD Kinase | ATP + Nicotinamide adenine dinucleotide => ADP + proton + Nicotinamide adenine dinucleotide phosphate | cytosol | 2.7.1.23 | EC90111_RS18060 | -
NAD kinase (dTTP) | dTTP + Nicotinamide adenine dinucleotide => dTDP + proton + Nicotinamide adenine dinucleotide phosphate | cytosol | 2.7.1.23 | EC90111_RS18060 | -
NADP phosphatase | Water + Nicotinamide adenine dinucleotide phosphate => Nicotinamide adenine dinucleotide + hydrogenphosphate | cytosol | 3.1.3.-, 3.1.3.1, 3.1.3.2 | WP_001307855.1 | -
NAD(P) transhydrogenase (B-specific) | Nicotinamide adenine dinucleotide + Nicotinamide adenine dinucleotide phosphate - reduced <=> Nicotinamide adenine dinucleotide - reduced + Nicotinamide adenine dinucleotide phosphate | cytosol | 1.6.1.1 | EC90111_RS11065 or EC90111_RS15290 or (WP_000014036.1 or EC90111_RS15285) | -

Genes: EC90111_RS22425, WP_001094499.1, 869686.4.873.peg, WP_000635304.1, EC90111_RS18060, WP_001307855.1, 869686.4.5017.peg, WP_000970137.1, EC90111_RS14110, WP_001297200.1, EC90111_RS05915, EC90111_RS03785, EC90111_RS05770, EC90111_RS04315, 869686.4.5101.peg, WP_001193798.1, EC90111_RS19520, 869686.4.5652.peg, EC90111_RS05945, WP_000084574.1, WP_000224879.1, EC90111_RS02860, 869686.4.3338.peg, EC90111_RS11065, EC90111_RS15290, WP_000014036.1, EC90111_RS15285

Subsystem: NAD metabolism